AGORA2 Escherichia coli E110019: Others
Organism: Escherichia coli E110019
6 reactions and 8 genes.

- L-Carnitinyl-CoA <=> crotonobetainyl-CoA + Water in the cytosol. Carnityl-CoA dehydratse (EC 4.2.1.149), encoded by WP_000004397.1 or ECE110019_RS22150.
- 2,3-Dihydroxybenzoate + ATP + proton => (2,3-Dihydroxybenzoyl)adenylate + Diphosphate in the cytosol. 2,3-dihydroxybenzoate adenylate synthase (EC 2.7.7.58), encoded by ECE110019_RS11485.
- L-Arginyl-Protein + Water + proton <=> Ammonium + Protein L-citrulline in the cytosol. Protein arginine iminohydrolase, encoded by ECE110019_RS04370.
- Nicotinamide adenine dinucleotide phosphate + Protein dithiol <=> proton + Nicotinamide adenine dinucleotide phosphate - reduced + Protein disulfide in the cytosol. NADPH protein-disulfide oxidoreductase, encoded by ECE110019_RS05515.
- ATP + Dephospho-CoA + proton <=> Adenine + 2-(5-triphosphoribosyl)-3-dephospho-CoA in the cytosol. triphosphoribosyl-dephospho-CoA synthase, encoded by WP_001295473.1 or ECE110019_RS07990.
- Water + Peptide-L-methionine + Oxidized thioredoxin <=> Peptide-L-methionine (R)-S-oxide + Reduced thioredoxin in the cytosol. Peptide-methionine thioredoxin-disulfide S-oxidoreductase, encoded by ECE110019_RS10630.

Genes: WP_000004397.1, ECE110019_RS22150, ECE110019_RS11485, ECE110019_RS04370, ECE110019_RS05515, WP_001295473.1, ECE110019_RS07990, ECE110019_RS10630